Starch and sucrose metabolism in Thermocrinis albus DSM 14484
Subsystem of KBase model GCF_000025605.1, a genome-scale metabolic model of Thermocrinis albus DSM 14484. It holds 3 reactions and 1 gene.
The model file names no subsystems; reactions are grouped by the subsystem or pathway that their identifiers have in BiGG, VMH, KEGG or MetaCyc, so a group may be only a fragment of its pathway.

reaction | equation | compartment | EC | gene rule | PMID
Amylomaltase (maltotriose) | Maltose + Amylotriose <=> D-Glucose + Maltotetraose | cytosol | 2.4.1.25, 2.4.1.8, 3.2.1.20 | THAL_RS06325 | -
Amylomaltase (maltotetraose) | Maltose + Maltotetraose <=> D-Glucose + Maltopentaose | cytosol | 2.4.1.25, 2.4.1.8, 3.2.1.20 | THAL_RS06325 | -
Amylomaltase (maltopentaose) | Maltose + Maltopentaose <=> D-Glucose + Maltohexaose | cytosol | 2.4.1.25, 2.4.1.8, 3.2.1.20 | THAL_RS06325 | -